D-Glutamine and D-glutamate metabolism in Glaciecola nitratireducens (strain JCM 12485 / KCTC 12276 / FR1064)
Subsystem of Path2Models BMID000000141730, a genome-scale metabolic model of Glaciecola nitratireducens (strain JCM 12485 / KCTC 12276 / FR1064). It holds 7 reactions and 20 genes.
The model assigns no subsystems; reactions are grouped by the KEGG pathway of their KEGG reaction, so a group may be only a fragment of its pathway. Arrows are two-way because the pipeline did not curate directions.

1. L-Glutamine amidohydrolase (MNXR32746_i), EC 1.4.1.13, 1.4.7.1, 3.5.1.2, 3.5.1.38, 4.3.3.6, 6.3.5.4, 6.3.5.5
   H2O + L-glutamine zwitterion <=> NH4(+) + L-glutamate  (intracellular)
   Genes: GNIT_0245 or GNIT_0584 or MetaCyc_GJU2_545_MONOMER or MetaCyc_GJU2_245_MONOMER or MetaCyc_GJU2_876_MONOMER or MetaCyc_GJU2_877_MONOMER or MetaCyc_GJU2_2166_MONOMER or MetaCyc_GJU2_2167_MONOMER or MetaCyc_GJU2_2234_MONOMER or MetaCyc_GJU2_2561_MONOMER

2. L-glutamate:NAD+ oxidoreductase (deaminating) (MNXR32818_i), EC 1.4.1.2, 1.4.1.3, 1.4.1.4
   H2O + NAD(+) + L-glutamate <=> H(+) + NADH(2-) + NH4(+) + 2-oxoglutarate  (intracellular)
   Genes: GNIT_1881 or GNIT_3527 or GNIT_0876 or GNIT_0877 or MetaCyc_GJU2_1881_MONOMER

3. L-Glutamate:NADP+ oxidoreductase (deaminating) (MNXR33333_i), EC 1.4.1.13, 1.4.1.2, 1.4.1.3, 1.4.1.4
   H2O + NADP(+) + L-glutamate <=> H(+) + NH4(+) + 2-oxoglutarate + NADPH  (intracellular)
   Genes: GNIT_3527 or GNIT_0876 or GNIT_0877 or GNIT_1881 or MetaCyc_GJU2_545_MONOMER or MetaCyc_GJU2_876_MONOMER or MetaCyc_GJU2_877_MONOMER or MetaCyc_GJU2_3527_MONOMER

4. D-Glutamine amidohydrolase (MNXR6613_i), EC 3.5.1.2, 3.5.1.35, 3.5.1.38
   NH4(+) + D-glutamate <=> D-glutamine + H2O  (intracellular)
   Genes: GNIT_0245

5. glutamate racemase (MNXR31606_i), EC 5.1.1.3
   L-glutamate <=> D-glutamate  (intracellular)

6. UDP-N-acetylmuramoyl-L-alanine:D-glutamate ligase(ADP-forming) (MNXR5205_i), EC 6.3.2.9
   H(+) + ADP + phosphate + UDP-N-acetylmuramoyl-L-alanyl-D-glutamate(4-) <=> UDP-N-acetylmuramoyl-L-alaninate(3-) + ATP + D-glutamate  (intracellular)
   Genes: GNIT_2698 or MetaCyc_GJU2_2698_MONOMER

7. UDP-N-acetylmuramate:L-alanine ligase (ADP-forming) (MNXR55986_i), EC 6.3.2.8
   H(+) + UDP-N-acetylmuramoyl-L-alaninate(3-) + ADP + phosphate <=> ATP + L-alanine zwitterion + UDP-N-acetyl-alpha-D-muramate  (intracellular)
   Genes: GNIT_2695 or MetaCyc_GJU2_2695_MONOMER